Kluyvera_ascorbata_ATCC_33433 (opencobra/cobratoolbox): Pentose and glucuronate interconversions
Organism: Kluyvera ascorbata ATCC 33433
18 reactions and 27 genes.

1. arabinose-5-phosphate isomerase (A5PISO), EC 5.3.1.13
   D-ribulose 5-phosphate(2-) <-> D-Arabinose 5-phosphate  (cytosol)
   Genes: g.241367.CDS.297

2. L-arabinose isomerase (ARAI), EC 5.3.1.4, 5.3.1.5
   L-arabinose <-> L-Ribulose  (cytosol)
   Genes: g.241367.CDS.3266 or (g.241367.CDS.4107 or g.241367.CDS.953 or g.241367.CDS.3950)

3. D ribose aldose ketose isomerase (DRIBI)
   D-ribose <-> D-ribulose  (cytosol)
   Genes: g.241367.CDS.1365

4. glucuronate isomerase (D-glucuronate) (GUI1), EC 5.3.1.12
   D-glucuronate <-> D-Fructuronate  (cytosol)
   Genes: g.241367.CDS.3116 or g.241367.CDS.4043

5. Mannonate oxidoreductase (MANAO), EC 1.1.1.57
   NAD+ + D-Mannonate <-> H+ + NADH + D-Fructuronate  (cytosol)
   Genes: g.241367.CDS.4152 or g.241367.CDS.1082

6. glucuronate isomerase (D-galacturonate) (GUI2), EC 5.3.1.12
   D-Galacturonate <-> D-Tagaturonate  (cytosol)
   Genes: g.241367.CDS.4043 or g.241367.CDS.3116

7. tagaturonate reductase (TAGURr), EC 1.1.1.58
   NAD+ + D-Altronate <-> H+ + NADH + D-Tagaturonate  (cytosol)
   Genes: g.241367.CDS.2495

8. 3-keto-L-gulonate 6-phosphate decarboxylase (KG6PDC), EC 4.1.1.85
   H+ + 3-keto-L-gulonate-6-phosphate -> CO2 + L-Xylulose 5-phosphate  (cytosol)
   Genes: g.241367.CDS.1321

9. L-ribulose-5-phosphate 3-epimerase (RB5PE)
   L-Ribulose 5-phosphate <-> L-Xylulose 5-phosphate  (cytosol)
   Genes: g.241367.CDS.1747 or g.241367.CDS.264

10. D-mannonate hydrolyase (MNNH), EC 4.2.1.8
   D-Mannonate -> H2O + 2-Dehydro-3-deoxy-D-gluconate  (cytosol)
   Genes: g.241367.CDS.1704 or g.241367.CDS.3081

11. 2-dehydro-3-deoxygluconokinase (DDGLK), EC 2.7.1.178, 2.7.1.45
   ATP + 2-Dehydro-3-deoxy-D-gluconate -> H+ + ADP + 2-Dehydro-3-deoxy-D-gluconate 6-phosphate  (cytosol)
   Genes: g.241367.CDS.1629

12. ATP:D-ribulose-5-phosphate 1-phosphotransferase (PRKIN)
   D-ribulose 5-phosphate(2-) + ATP <-> H+ + ADP + D-Ribulose 1,5-bisphosphate  (cytosol)
   Genes: g.241367.CDS.2656

13. L-ribulose-phosphate 4-epimerase (RBP4E), EC 5.1.3.4
   L-Ribulose 5-phosphate <-> D-xylulose 5-phosphate(2-)  (cytosol)
   Genes: g.241367.CDS.3151 or g.241367.CDS.3673 or g.241367.CDS.1245

14. Rhamnulokinase (RMK2)
   ATP + L-xylulose <-> H+ + ADP + L-Xylulose 1-phosphate  (cytosol)
   Genes: g.241367.CDS.495

15. UDPglucoseNAD+ oxidoreductase (UDPGDr)
   H2O + 2 NAD+ + UDPglucose <-> 3 H+ + 2 NADH + UDP-D-glucuronate  (cytosol)
   Genes: g.241367.CDS.4447 or g.241367.CDS.3513

16. xylose isomerase (XYLI1), EC 5.3.1.5
   aldehydo-D-xylose <-> D-xylulose  (cytosol)
   Genes: g.241367.CDS.1712 or g.241367.CDS.2426

17. 3-Dehydro-L-gulonate:NAD+ 2-oxidoreductase (3DGUR)
   NADP+ + 3-dehydro-L-gulonate <-> H+ + NADPH + (4R,5S)-4,5,6-trihydroxy-2,3-dioxohexanoate  (cytosol)
   Genes: g.241367.CDS.1573 or g.241367.CDS.1573

18. 2,3 dioxo-L-gulonate reductase (DOGULNR), EC 1.1.1.130
   H+ + NADH + (4R,5S)-4,5,6-trihydroxy-2,3-dioxohexanoate -> NAD+ + 3-dehydro-L-gulonate  (cytosol)
   Genes: g.241367.CDS.1573 or g.241367.CDS.1573